Pathway: C5-Branched dibasic acid metabolism - Sphingomonas sp. LM7
KEGG pathway splm00660
Organism: Sphingomonas sp. LM7 (Prokaryotes > Bacteria > Alphaproteobacteria > Sphingomonas)
The steps and any description are KEGG's general ones. This genome's genes are matched to them by orthology.
Class: Metabolism > Carbohydrate metabolism

Isoleucine biosynthesis, pyruvate => 2-oxobutanoate (module M00535, partly present):
1) Pyruvate => (R)-2-Methylmalate. Reaction R07399. No gene is listed for this step.
2) (R)-2-Methylmalate <=> 2-Methylmaleate. (R)-2-Methylmalate <=> 2-Methylmaleate + H2O (R03896, EC 4.2.1.35). Catalysed by 3-isopropylmalate/(R)-2-methylmalate dehydratase large subunit: BXU08_18940; 3-isopropylmalate/(R)-2-methylmalate dehydratase small subunit: BXU08_18945.
3) 2-Methylmaleate <=> D-erythro-3-Methylmalate. 2-Methylmaleate + H2O <=> D-erythro-3-Methylmalate (R03898, EC 4.2.1.35). Catalysed by 3-isopropylmalate/(R)-2-methylmalate dehydratase large subunit: BXU08_18940; 3-isopropylmalate/(R)-2-methylmalate dehydratase small subunit: BXU08_18945.
4) D-erythro-3-Methylmalate <=> 2-Oxobutanoate. 2-Oxobutanoate + CO2 + NADH + H+ <=> D-erythro-3-Methylmalate + NAD+ (R00994, EC 1.1.1.85). Catalysed by 3-isopropylmalate dehydrogenase: BXU08_09630.

Further reactions:
  Pyruvate => (S)-2-Acetolactate. (S)-2-Acetolactate + CO2 <=> 2 Pyruvate (R00226, EC 2.2.1.6). Catalysed by acetolactate synthase I/II/III large subunit: BXU08_01270, BXU08_18365, BXU08_18895; acetolactate synthase I/III small subunit: BXU08_01265.
  Itaconate <=> Itaconyl-CoA. ATP + Itaconate + CoA <=> ADP + Orthophosphate + Itaconyl-CoA (R02404, EC 6.2.1.5). Catalysed by succinyl-CoA synthetase alpha subunit: BXU08_17370; succinyl-CoA synthetase beta subunit: BXU08_14195.
